Gut microbiome atlas model msp_0028: Glycolysis / Gluconeogenesis
Organism: Parabacteroides goldsteinii (metagenomic species pangenome msp_0028)
20 reactions.
The model file names no subsystems; reactions are grouped by the subsystem or pathway that their identifiers have in BiGG, VMH, KEGG or MetaCyc, so a group may be only a fragment of its pathway.

- ATP + Oxaloacetate + H+ => ADP + CO2 + Phosphoenolpyruvate in the cytosol. ATP:oxaloacetate carboxy-lyase (transphosphorylating) (EC 4.1.1.49), no gene assigned.
- ADP + Phosphoenolpyruvate => ATP + Pyruvate in the cytosol. ATP:pyruvate O2-phosphotransferase (EC 2.7.1.40), no gene assigned.
- Pyruvate + TPP + H+ => CO2 + 2-Hydroxyethyl-ThPP in the cytosol. pyruvate:thiamin diphosphate acetaldehydetransferase (EC 1.2.4.1, 2.2.1.6, 4.1.1.1), no gene assigned.
- CoA + Pyruvate + 2 Oxidizedferredoxin => CO2 + Acetyl-CoA + 2 H+ + 2 Reducedferredoxin in the cytosol. pyruvate:ferredoxin 2-oxidoreductase (CoA-acetylating) (EC 1.2.7.1), no gene assigned.
- 2-Phospho-D-glycerate <=> H2O + Phosphoenolpyruvate in the cytosol. 2-Phospho-D-glycerate hydro-lyase (EC 4.2.1.11), no gene assigned.
- NAD + Ethanol <=> NADH + H+ + Acetaldehyde in the cytosol. Ethanol:NAD+ oxidoreductase (EC 1.1.1.1, 1.1.1.71), no gene assigned.
- H2O + NAD + Acetaldehyde => NADH + Acetate + 2 H+ in the cytosol. Acetaldehyde:NAD+ oxidoreductase (EC 1.2.1.3, 1.2.1.5), no gene assigned.
- ATP + CoA + Acetate + H+ => PPi + AMP + Acetyl-CoA in the cytosol. Acetate:CoA ligase (AMP-forming) (EC 6.2.1.1), no gene assigned.
- Glucose-1-phosphate <=> D-glucose-6-phosphate in the cytosol. alpha-D-Glucose 1-phosphate 1,6-phosphomutase (EC 5.4.2.2, 5.4.2.5), no gene assigned.
- D-glucose-6-phosphate <=> beta-D-Glucose 6-phosphate in the cytosol. alpha-D-Glucose 6-phosphate ketol-isomerase (EC 5.1.3.15, 5.3.1.9), no gene assigned.
- beta-D-Glucose 6-phosphate <=> D-fructose-6-phosphate in the cytosol. beta-D-Glucose 6-phosphate ketol-isomerase (EC 5.3.1.9), no gene assigned.
- Glyceraldehyde3-phosphate <=> Glycerone-phosphate in the cytosol. D-Glyceraldehyde-3-phosphate ketol-isomerase (EC 5.3.1.1), no gene assigned.
- NAD + Phosphate + Glyceraldehyde3-phosphate <=> NADH + 1,3-Bisphospho-D-glycerate in the cytosol. D-Glyceraldehyde-3-phosphate:NAD+ oxidoreductase(phosphorylating) (EC 1.2.1.12, 1.2.1.13, 1.2.1.59), no gene assigned.
- ADP + 1,3-Bisphospho-D-glycerate => ATP + H+ + 3-Phosphoglycerate in the cytosol. ATP:3-phospho-D-glycerate 1-phosphotransferase (EC 2.7.2.3), no gene assigned.
- 2-Phospho-D-glycerate <=> 3-Phosphoglycerate in the cytosol. 2-Phospho-D-glycerate 2,3-phosphomutase (EC 5.4.2.1, 5.4.2.4), no gene assigned.
- D-Glucose <=> beta-D-Glucose in the cytosol. alpha-D-Glucose 1-epimerase (EC 5.1.3.3), no gene assigned.
- ATP + beta-D-Glucose => ADP + beta-D-Glucose 6-phosphate in the cytosol. ATP:D-glucose 6-phosphotransferase (EC 2.7.1.1, 2.7.1.2), no gene assigned.
- D-Glucose + H+ + Protein N-pros-phosphohistidine => D-glucose-6-phosphate + Protein histidine in the cytosol. Protein-N(pai)-phosphohistidine:sugar N(pai)-phosphotransferase (EC 2.7.1.69), no gene assigned.
- H+ + Salicin + Protein N-pros-phosphohistidine => Salicin-6P + Protein histidine in the cytosol. Protein-N(pai)-phosphohistidine:sugar N(pai)-phosphotransferase (EC 2.7.1.69), no gene assigned.
- H+ + Ursin + Protein N-pros-phosphohistidine => Arbutin-6P + Protein histidine in the cytosol. Protein-N(pai)-phosphohistidine:sugar N(pai)-phosphotransferase (EC 2.7.1.69), no gene assigned.